# Metabolic pathways - Litorilituus sediminis (part 5 of 8)
KEGG pathway lsd01100
Organism: Litorilituus sediminis (Prokaryotes > Bacteria > other Gammaproteobacteria > Litorilituus)
Projected from a reference pathway through KEGG orthologs, so not all of it need apply to this organism.
Only part of this genome's gene assignments is listed here.

Thiamine biosynthesis, prokaryotes, AIR (+ DXP/glycine) => TMP/TPP (module M00895, partly present)
Step 2: Adenylyl-[sulfur-carrier protein] <=> Thiocarboxy-[sulfur-carrier protein]. [Enzyme]-S-sulfanylcysteine + Adenylyl-[sulfur-carrier protein] + Reduced acceptor <=> AMP + Thiocarboxy-[sulfur-carrier protein] + [Enzyme]-cysteine + Acceptor (R07461, EC 2.8.1.4). Catalysed by tRNA uracil 4-sulfurtransferase: thiI (EMK97_15785).
Step 3: New starting compound: Glycine <=> Iminoglycine. Glycine + Oxygen <=> Iminoglycine + Hydrogen peroxide (R07463, EC 1.4.3.19). Catalysed by glycine oxidase: EMK97_12370.
Step 4: 1-Deoxy-D-xylulose 5-phosphate + Iminoglycine + Thiocarboxy-[sulfur-carrier protein] <=> 2-[(2R,5Z)-2-Carboxy-4-methylthiazol-5(2H)-ylidene]ethyl phosphate. 1-Deoxy-D-xylulose 5-phosphate + Iminoglycine + Thiocarboxy-[sulfur-carrier protein] <=> 2-[(2R,5Z)-2-Carboxy-4-methylthiazol-5(2H)-ylidene]ethyl phosphate + Sulfur-carrier protein + 2 H2O (R10247, EC 2.8.1.10). Catalysed by thiazole synthase: EMK97_12380.
Step 5: 2-[(2R,5Z)-2-Carboxy-4-methylthiazol-5(2H)-ylidene]ethyl phosphate <=> 2-(2-Carboxy-4-methylthiazol-5-yl)ethyl phosphate. Reaction R09977.
Step 6: New starting compound: Aminoimidazole ribotide <=> 4-Amino-2-methyl-5-(phosphooxymethyl)pyrimidine. Aminoimidazole ribotide + S-Adenosyl-L-methionine <=> 4-Amino-2-methyl-5-(phosphooxymethyl)pyrimidine + 5'-Deoxyadenosine + L-Methionine + Formate + CO (R03472, EC 4.1.99.17). Catalysed by phosphomethylpyrimidine synthase: thiC (EMK97_12365).
Step 7: 4-Amino-2-methyl-5-(phosphooxymethyl)pyrimidine <=> 4-Amino-5-hydroxymethyl-2-methylpyrimidine diphosphate. ATP + 4-Amino-2-methyl-5-(phosphooxymethyl)pyrimidine <=> ADP + 4-Amino-5-hydroxymethyl-2-methylpyrimidine diphosphate (R04509, EC 2.7.4.7). Catalysed by hydroxymethylpyrimidine kinase / phosphomethylpyrimidine kinase / thiamine-phosphate diphosphorylase: EMK97_12385.
Step 8: 4-Amino-5-hydroxymethyl-2-methylpyrimidine diphosphate + 2-(2-Carboxy-4-methylthiazol-5-yl)ethyl phosphate <=> Thiamin monophosphate. 4-Amino-5-hydroxymethyl-2-methylpyrimidine diphosphate + 2-(2-Carboxy-4-methylthiazol-5-yl)ethyl phosphate <=> Thiamin monophosphate + Diphosphate + CO2 (R10712, EC 2.5.1.3). Catalysed by hydroxymethylpyrimidine kinase / phosphomethylpyrimidine kinase / thiamine-phosphate diphosphorylase: EMK97_12385.
Step 9: Thiamin monophosphate <=> Thiamin diphosphate. ATP + Thiamin monophosphate <=> ADP + Thiamin diphosphate (R00617, EC 2.7.4.16). Catalysed by thiamine-monophosphate kinase: thiL (EMK97_05315).

Ubiquinone biosynthesis, O2-independent, prokaryotes, chorismate (+ polyprenyl-PP) => ubiquinol (module M00989, partly present)
Step 1: Chorismate <=> 4-Hydroxybenzoate. Reaction R01302 (EMK97_10740), as in step 1 of module M00117.
Step 2: 4-Hydroxybenzoate + all-trans-Polyprenyl diphosphate <=> 4-Hydroxy-3-polyprenylbenzoate. Reaction R05000 (EMK97_10735), as in step 2 of module M00117.
Step 3: 4-Hydroxy-3-polyprenylbenzoate <=> 2-Polyprenylphenol. Reaction R04985 (EMK97_11095, EMK97_09740), as in step 3 of module M00117.
Step 4: 2-Polyprenylphenol <=> 2-Polyprenyl-6-hydroxyphenol. 2-Polyprenylphenol + Prephenate + Acceptor <=> 2-Polyprenyl-6-hydroxyphenol + Phenylpyruvate + CO2 + Reduced acceptor (R13439, EC 1.97.1.15). Catalysed by 2-(all-trans-polyprenyl)phenol 6-hydroxylase (prephenate) UbiU: EMK97_00430; 2-(all-trans-polyprenyl)phenol 6-hydroxylase (prephenate) UbiV: EMK97_00435.
Step 5: 2-Polyprenyl-6-hydroxyphenol <=> 2-Polyprenyl-6-methoxyphenol. Reaction R08769 (ubiG), as in step 5 of module M00117.
Step 6: 2-Polyprenyl-6-methoxyphenol <=> 2-Methoxy-6-all-trans-polyprenyl-1,4-benzoquinol. 2-Polyprenyl-6-methoxyphenol + Prephenate + Acceptor <=> 2-Methoxy-6-all-trans-polyprenyl-1,4-benzoquinol + Phenylpyruvate + CO2 + Reduced acceptor (R13440, EC 1.97.1.15). Catalysed by 2-(all-trans-polyprenyl)phenol 6-hydroxylase (prephenate) UbiU: EMK97_00430; 2-(all-trans-polyprenyl)phenol 6-hydroxylase (prephenate) UbiV: EMK97_00435.
Step 7: 2-Methoxy-6-all-trans-polyprenyl-1,4-benzoquinol <=> 5-Methoxy-2-methyl-3-(all-trans-polyprenyl)benzene-1,4-diol. Reaction R09737 (ubiE), as in step 7 of module M00117.
Step 8: 5-Methoxy-2-methyl-3-(all-trans-polyprenyl)benzene-1,4-diol <=> 3-Demethylubiquinol. 5-Methoxy-2-methyl-3-(all-trans-polyprenyl)benzene-1,4-diol + Prephenate + Acceptor <=> 3-Demethylubiquinol + Phenylpyruvate + CO2 + Reduced acceptor (R13441, EC 1.97.1.15). Catalysed by 2-(all-trans-polyprenyl)phenol 6-hydroxylase (prephenate) UbiU: EMK97_00430; 2-(all-trans-polyprenyl)phenol 6-hydroxylase (prephenate) UbiV: EMK97_00435.
Step 9: 3-Demethylubiquinol <=> Ubiquinol. Reaction R12657 (ubiG), as in step 9 of module M00117.

Photorespiration (module M00532, partly present)
Step 1: D-Ribulose 1,5-bisphosphate <=> 2-Phosphoglycolate + 3-Phospho-D-glycerate. Reaction R03140.
Step 2: 2-Phosphoglycolate <=> Glycolate. Reaction R01334.
Step 3: Glycolate + Oxygen <=> Glyoxylate + Hydrogen peroxide. Reaction R00475.
Step 4: Hydrogen peroxide => Oxygen. Reaction R00009.
Step 5: From the product of step 3: Glyoxylate + L-Glutamate <=> 2-Oxoglutarate + Glycine. Glycine + 2-Oxoglutarate <=> Glyoxylate + L-Glutamate (R00372, EC 2.6.1.44). Catalysed by alanine-glyoxylate transaminase / serine-glyoxylate transaminase / serine-pyruvate transaminase: EMK97_04085.
Alternative to step 5: Glyoxylate <=> Glycine. L-Alanine + Glyoxylate <=> Pyruvate + Glycine (R00369, EC 2.6.1.44). Catalysed by alanine-glyoxylate transaminase / serine-glyoxylate transaminase / serine-pyruvate transaminase: EMK97_04085.
Step 6: Glycine <=> L-Serine. Reaction R00945 (EMK97_07505), as in step 1 of module M00140.
Step 7: L-Serine + Glyoxylate <=> Hydroxypyruvate + Glycine (R00588, EC 2.6.1.45). Catalysed by alanine-glyoxylate transaminase / serine-glyoxylate transaminase / serine-pyruvate transaminase: EMK97_04085.
Step 8: Hydroxypyruvate <=> D-Glycerate. D-Glycerate + NAD+ <=> Hydroxypyruvate + NADH + H+ (R01388, EC 1.1.1.29). Catalysed by glycerate dehydrogenase: EMK97_08380.
Step 9: D-Glycerate <=> 3-Phospho-D-glycerate. ATP + D-Glycerate <=> ADP + 3-Phospho-D-glycerate (R01514, EC 2.7.1.31). Catalysed by D-glycerate 3-kinase: EMK97_01485.
Step 10: From the product of step 7: Glycine <=> Ammonia. Reaction R01221 (EMK97_16630, lpdA, gcvT, gcvH), as in step 4 of module M00621.

PreQ1 biosynthesis, GTP => 7-Aminomethyl-7-deazaguanine (module M00988, partly present)
Step 1: GTP <=> Formamidopyrimidine nucleoside triphosphate. Reaction R00428 (folE, EMK97_15185), as in step 1 of module M00126.
Step 2: Formamidopyrimidine nucleoside triphosphate <=> 2,5-Diaminopyrimidine nucleoside triphosphate. Reaction R05046 (folE, EMK97_15185), as in step 2 of module M00126.
Step 3: 2,5-Diaminopyrimidine nucleoside triphosphate <=> 2,5-Diamino-6-(5'-triphosphoryl-3',4'-trihydroxy-2'-oxopentyl)-amino-4-oxopyrimidine. Reaction R05048 (folE, EMK97_15185), as in step 3 of module M00126.
Step 4: 2,5-Diamino-6-(5'-triphosphoryl-3',4'-trihydroxy-2'-oxopentyl)-amino-4-oxopyrimidine <=> 7,8-Dihydroneopterin 3'-triphosphate. Reaction R04639 (folE, EMK97_15185), as in step 4 of module M00126.
Step 5: 7,8-Dihydroneopterin 3'-triphosphate <=> 6-Carboxy-5,6,7,8-tetrahydropterin. Reaction R09959.
Step 6: 6-Carboxy-5,6,7,8-tetrahydropterin <=> 7-Carboxy-7-carbaguanine. 6-Carboxy-5,6,7,8-tetrahydropterin <=> 7-Carboxy-7-carbaguanine + Ammonia (R10002, EC 4.3.99.3). Catalysed by 7-carboxy-7-deazaguanine synthase: queE (EMK97_01040).
Step 7: 7-Carboxy-7-carbaguanine <=> 7-Cyano-7-carbaguanine. 2 ATP + Ammonia + 7-Carboxy-7-carbaguanine <=> 2 AMP + 2 Diphosphate + 7-Cyano-7-carbaguanine (R09978, EC 6.3.4.20). Catalysed by 7-cyano-7-deazaguanine synthase: queC (EMK97_01035).
Step 8: 7-Cyano-7-carbaguanine <=> 7-Aminomethyl-7-carbaguanine. 7-Aminomethyl-7-carbaguanine + 2 NADP+ <=> 7-Cyano-7-carbaguanine + 2 NADPH + 2 H+ (R07605, EC 1.7.1.13). Catalysed by 7-cyano-7-deazaguanine reductase: queF (EMK97_18575).

De novo pyrimidine biosynthesis, glutamine (+ PRPP) => UMP (module M00051, partly present)
Step 1: L-Glutamine <=> Carbamoyl phosphate. 2 ATP + L-Glutamine + HCO3- + H2O <=> 2 ADP + Orthophosphate + L-Glutamate + Carbamoyl phosphate (R00575, EC 6.3.5.5). Catalysed by carbamoyl-phosphate synthase large subunit: EMK97_00195; carbamoyl-phosphate synthase small subunit: EMK97_00190.
Step 2: Carbamoyl phosphate <=> N-Carbamoyl-L-aspartate. Carbamoyl phosphate + L-Aspartate <=> Orthophosphate + N-Carbamoyl-L-aspartate (R01397, EC 2.1.3.2). Catalysed by aspartate carbamoyltransferase catalytic subunit: EMK97_13030.
Step 3: N-Carbamoyl-L-aspartate <=> (S)-Dihydroorotate. (S)-Dihydroorotate + H2O <=> N-Carbamoyl-L-aspartate (R01993, EC 3.5.2.3). Catalysed by dihydroorotase: EMK97_02080.
Step 4: (S)-Dihydroorotate <=> Orotate. (S)-Dihydroorotate + Quinone <=> Orotate + Hydroquinone (R01868, EC 1.3.5.2). Catalysed by dihydroorotate dehydrogenase: EMK97_02505.
Step 5: Orotate + 5-Phospho-alpha-D-ribose 1-diphosphate <=> Orotidine 5'-phosphate. Orotidine 5'-phosphate + Diphosphate <=> Orotate + 5-Phospho-alpha-D-ribose 1-diphosphate (R01870, EC 2.4.2.10). Catalysed by orotate phosphoribosyltransferase: EMK97_10815.
Step 6: Orotidine 5'-phosphate <=> UMP. Orotidine 5'-phosphate <=> UMP + CO2 (R00965, EC 4.1.1.23). Catalysed by orotidine-5'-phosphate decarboxylase: EMK97_01915.

Pantothenate biosynthesis, valine/L-aspartate => pantothenate (module M00119, partly present)
Step 1: L-Valine <=> 3-Methyl-2-oxobutanoic acid. Reaction R01214 (EMK97_10440), as in step 5 of module M00019.
Step 2: 3-Methyl-2-oxobutanoic acid <=> 2-Dehydropantoate. 5,10-Methylenetetrahydrofolate + 3-Methyl-2-oxobutanoic acid + H2O <=> Tetrahydrofolate + 2-Dehydropantoate (R01226, EC 2.1.2.11). Catalysed by 3-methyl-2-oxobutanoate hydroxymethyltransferase: panB (EMK97_08515).
Step 3: 2-Dehydropantoate <=> (R)-Pantoate. (R)-Pantoate + NADP+ <=> 2-Dehydropantoate + NADPH + H+ (R02472, EC 1.1.1.169). Catalysed by 2-dehydropantoate 2-reductase: EMK97_15790.
Step 4: New starting compound: L-Aspartate <=> beta-Alanine. L-Aspartate <=> beta-Alanine + CO2 (R00489, EC 4.1.1.11). Catalysed by aspartate 1-decarboxylase: panP (EMK97_08525).
Step 5: (R)-Pantoate + beta-Alanine <=> Pantothenate. ATP + (R)-Pantoate + beta-Alanine <=> AMP + Diphosphate + Pantothenate (R02473, EC 6.3.2.1). Catalysed by pantoate--beta-alanine ligase: EMK97_08520.

Pyrimidine deoxyribonucleotide biosynthesis, UDP => dTTP (module M00938, partly present)
Step 1: UDP <=> dUDP. Reaction R02018 (EMK97_01865, EMK97_01860), as in step 7 of module M00053.
Step 2: dUDP <=> dUTP. Reaction R02331 (EMK97_08255), as in step 8 of module M00053.
Step 3: dUTP <=> dUMP. Reaction R02100.
Step 4: dUMP <=> dTMP. dUMP + 5,10-Methylenetetrahydrofolate <=> Dihydrofolate + dTMP (R02101, EC 2.1.1.45). Catalysed by thymidylate synthase: EMK97_18105.
Step 5: dTMP <=> dTDP. ATP + dTMP <=> ADP + dTDP (R02094, EC 2.7.4.9). Catalysed by dTMP kinase: EMK97_01675.
Step 6: dTDP <=> dTTP. ATP + dTDP <=> ADP + dTTP (R02093, EC 2.7.4.6). Catalysed by nucleoside-diphosphate kinase: EMK97_08255.

Tyrosine degradation, tyrosine => homogentisate (module M00044, partly present)
Step 1: L-Tyrosine <=> 3-(4-Hydroxyphenyl)pyruvate. L-Tyrosine + 2-Oxoglutarate <=> 3-(4-Hydroxyphenyl)pyruvate + L-Glutamate (R00734, EC 2.6.1.1, 2.6.1.9). Catalysed by aspartate aminotransferase: EMK97_11920; histidinol-phosphate aminotransferase: EMK97_06085.
Step 2: 3-(4-Hydroxyphenyl)pyruvate <=> Homogentisate. 3-(4-Hydroxyphenyl)pyruvate + Oxygen <=> Homogentisate + CO2 (R02521, EC 1.13.11.27). Catalysed by 4-hydroxyphenylpyruvate dioxygenase: hppD (EMK97_04735).
Step 3: Homogentisate <=> 4-Maleylacetoacetate. Reaction R02519.
Step 4: 4-Maleylacetoacetate <=> 4-Fumarylacetoacetate (R03181, EC 5.2.1.2). Catalysed by maleylacetoacetate isomerase: maiA (EMK97_17745).
Step 5: 4-Fumarylacetoacetate <=> Acetoacetate + Fumarate. Acetoacetate + Fumarate <=> 4-Fumarylacetoacetate + H2O (R01364, EC 3.7.1.2). Catalysed by fumarylacetoacetate (FAA) hydrolase: EMK97_17740.

Adenine ribonucleotide degradation, AMP => Urate (module M00958, partly present)
Step 1: AMP <=> IMP. Reaction R00181.
Step 2: IMP <=> Inosine. IMP + H2O <=> Inosine + Orthophosphate (R01126, EC 3.1.3.5). Catalysed by 5'/3'-nucleotidase: surE (EMK97_06915); 5'-nucleotidase / UDP-sugar diphosphatase: EMK97_17255.
Step 3: From the substrate of step 1: AMP <=> Adenosine. AMP + H2O <=> Adenosine + Orthophosphate (R00183, EC 3.1.3.5). Catalysed by 5'/3'-nucleotidase: surE; 5'-nucleotidase / UDP-sugar diphosphatase: EMK97_17255.
Step 4: Adenosine <=> Inosine. Adenosine + H2O <=> Inosine + Ammonia (R01560, EC 3.5.4.4). Catalysed by adenosine deaminase: EMK97_04255; purine-nucleoside/S-methyl-5'-thioadenosine phosphorylase / adenosine deaminase: pgeF (EMK97_06175).
Step 5: Inosine <=> Hypoxanthine. Inosine + Orthophosphate <=> Hypoxanthine + alpha-D-Ribose 1-phosphate (R01863, EC 2.4.2.1). Catalysed by purine-nucleoside phosphorylase: deoD (EMK97_04265); purine-nucleoside/S-methyl-5'-thioadenosine phosphorylase / adenosine deaminase: pgeF; purine/pyrimidine-nucleoside phosphorylase: EMK97_10410.
Step 6: Hypoxanthine <=> Xanthine. Reaction R01768 or R01769.
Step 7: Xanthine <=> Urate. Reaction R02103 or R02107.

Phenylalanine biosynthesis, chorismate => phenylpyruvate => phenylalanine (module M00024, partly present)
Step 1: Chorismate <=> Prephenate (R01715, EC 5.4.99.5). Catalysed by chorismate mutase / prephenate dehydratase: pheA (EMK97_16415); chorismate mutase / prephenate dehydrogenase: EMK97_16270.
Step 2: Prephenate <=> Phenylpyruvate. Prephenate <=> Phenylpyruvate + H2O + CO2 (R01373, EC 4.2.1.51). Catalysed by chorismate mutase / prephenate dehydratase: pheA.
Step 3: Phenylpyruvate <=> L-Phenylalanine. L-Phenylalanine + 2-Oxoglutarate <=> Phenylpyruvate + L-Glutamate (R00694, EC 2.6.1.1, 2.6.1.9). Catalysed by aspartate aminotransferase: EMK97_11920; histidinol-phosphate aminotransferase: EMK97_06085.

Isoleucine biosynthesis, pyruvate => 2-oxobutanoate (module M00535, partly present)
Step 1: Pyruvate <=> (R)-2-Methylmalate. Reaction R07399.
Step 2: (R)-2-Methylmalate <=> 2-Methylmaleate. (R)-2-Methylmalate <=> 2-Methylmaleate + H2O (R03896, EC 4.2.1.35). Catalysed by 3-isopropylmalate/(R)-2-methylmalate dehydratase large subunit: leuC; 3-isopropylmalate/(R)-2-methylmalate dehydratase small subunit: leuD.
Step 3: 2-Methylmaleate <=> D-erythro-3-Methylmalate. 2-Methylmaleate + H2O <=> D-erythro-3-Methylmalate (R03898, EC 4.2.1.35). Catalysed by 3-isopropylmalate/(R)-2-methylmalate dehydratase large subunit: leuC; 3-isopropylmalate/(R)-2-methylmalate dehydratase small subunit: leuD.
Step 4: D-erythro-3-Methylmalate <=> 2-Oxobutanoate. 2-Oxobutanoate + CO2 + NADH + H+ <=> D-erythro-3-Methylmalate + NAD+ (R00994, EC 1.1.1.85). Catalysed by 3-isopropylmalate dehydrogenase: leuB.

Cysteine biosynthesis, methionine => cysteine (module M00609, partly present)
Step 1: L-Methionine <=> S-Adenosyl-L-methionine. Orthophosphate + Diphosphate + S-Adenosyl-L-methionine <=> ATP + L-Methionine + H2O (R00177, EC 2.5.1.6). Catalysed by S-adenosylmethionine synthetase: EMK97_16570.
Step 2: S-Adenosyl-L-methionine <=> S-Adenosyl-L-homocysteine. Reaction R10404.
Step 3: S-Adenosyl-L-homocysteine <=> S-Ribosyl-L-homocysteine. S-Adenosyl-L-homocysteine + H2O <=> S-Ribosyl-L-homocysteine + Adenine (R00194, EC 3.2.2.9). Catalysed by adenosylhomocysteine nucleosidase: mtnN (EMK97_10030).
Step 4: S-Ribosyl-L-homocysteine <=> L-Homocysteine. S-Ribosyl-L-homocysteine <=> (S)-4,5-Dihydroxypentane-2,3-dione + L-Homocysteine (R01291, EC 4.4.1.21). Catalysed by S-ribosylhomocysteine lyase: EMK97_11335.
Step 5: L-Homocysteine <=> L-Cystathionine. Reaction R10305.
Step 6: L-Cystathionine <=> L-Cysteine. Reaction R01001.

Arginine succinyltransferase pathway, arginine => glutamate (module M00879, partly present)
Step 1: L-Arginine <=> N2-Succinyl-L-arginine. Succinyl-CoA + L-Arginine <=> CoA + N2-Succinyl-L-arginine (R00832, EC 2.3.1.109). Catalysed by arginine N-succinyltransferase: astA (EMK97_14040).
Step 2: N2-Succinyl-L-arginine <=> N2-Succinyl-L-ornithine. Reaction R04189.
Step 3: N2-Succinyl-L-ornithine <=> N-Succinyl-L-glutamate 5-semialdehyde. Reaction R04217.
Step 4: N-Succinyl-L-glutamate 5-semialdehyde <=> N-Succinyl-L-glutamate. N-Succinyl-L-glutamate 5-semialdehyde + NAD+ + H2O <=> N-Succinyl-L-glutamate + NADH + H+ (R05049, EC 1.2.1.71). Catalysed by succinylglutamic semialdehyde dehydrogenase: astD (EMK97_14035).
Step 5: N-Succinyl-L-glutamate <=> L-Glutamate. N-Succinyl-L-glutamate + H2O <=> L-Glutamate + Succinate (R00411, EC 3.5.1.96). Catalysed by succinylglutamate desuccinylase: astE (EMK97_14030).

Thiamine salvage pathway, HMP/HET => TMP (module M00899, partly present)
Step 1: 5-(2-Hydroxyethyl)-4-methylthiazole <=> 4-Methyl-5-(2-phosphooxyethyl)thiazole. Reaction R04448.
Step 2: New starting compound: 4-Amino-5-hydroxymethyl-2-methylpyrimidine <=> 4-Amino-2-methyl-5-(phosphooxymethyl)pyrimidine. ATP + 4-Amino-5-hydroxymethyl-2-methylpyrimidine <=> ADP + 4-Amino-2-methyl-5-(phosphooxymethyl)pyrimidine (R03471, EC 2.7.1.49). Catalysed by hydroxymethylpyrimidine kinase / phosphomethylpyrimidine kinase / thiamine-phosphate diphosphorylase: EMK97_12385.
Step 3: 4-Amino-2-methyl-5-(phosphooxymethyl)pyrimidine <=> 4-Amino-5-hydroxymethyl-2-methylpyrimidine diphosphate. Reaction R04509 (EMK97_12385), as in step 7 of module M00895.
Step 4: 4-Amino-5-hydroxymethyl-2-methylpyrimidine diphosphate + 4-Methyl-5-(2-phosphooxyethyl)thiazole <=> Thiamin monophosphate. 4-Amino-5-hydroxymethyl-2-methylpyrimidine diphosphate + 4-Methyl-5-(2-phosphooxyethyl)thiazole <=> Diphosphate + Thiamin monophosphate (R03223, EC 2.5.1.3). Catalysed by hydroxymethylpyrimidine kinase / phosphomethylpyrimidine kinase / thiamine-phosphate diphosphorylase: EMK97_12385.

C10-C20 isoprenoid biosynthesis, bacteria (module M00364, partly present)
Step 1: Dimethylallyl diphosphate + Isopentenyl diphosphate <=> Geranyl diphosphate. Dimethylallyl diphosphate + Isopentenyl diphosphate <=> Diphosphate + Geranyl diphosphate (R01658, EC 2.5.1.1). Catalysed by farnesyl diphosphate synthase: EMK97_15765.
Step 2: Geranyl diphosphate + Isopentenyl diphosphate <=> trans,trans-Farnesyl diphosphate. Geranyl diphosphate + Isopentenyl diphosphate <=> Diphosphate + trans,trans-Farnesyl diphosphate (R02003, EC 2.5.1.10). Catalysed by farnesyl diphosphate synthase: EMK97_15765.
Step 3: trans,trans-Farnesyl diphosphate + Isopentenyl diphosphate <=> Geranylgeranyl diphosphate. Reaction R02061.

Guanine ribonucleotide degradation, GMP => Urate (module M00959, partly present)
Step 1: GMP <=> Guanosine. GMP + H2O <=> Guanosine + Orthophosphate (R01227, EC 3.1.3.5). Catalysed by 5'/3'-nucleotidase: surE; 5'-nucleotidase / UDP-sugar diphosphatase: EMK97_17255.
Step 2: Guanosine <=> Guanine. Guanosine + Orthophosphate <=> Guanine + alpha-D-Ribose 1-phosphate (R02147, EC 2.4.2.1). Catalysed by purine-nucleoside phosphorylase: deoD; purine-nucleoside/S-methyl-5'-thioadenosine phosphorylase / adenosine deaminase: pgeF; purine/pyrimidine-nucleoside phosphorylase: EMK97_10410.
Step 3: Guanine <=> Xanthine. Reaction R01676.
Step 4: Xanthine <=> Urate. Reaction R02103 or R02107.

GDP-Man biosynthesis, Man => GDP-Man (module M01015, partly present)
Step 1: D-Mannose <=> D-Mannose 6-phosphate. Reaction R01326.
Step 2: D-Mannose 6-phosphate <=> D-Mannose 1-phosphate (R01818, EC 5.4.2.8). Catalysed by phosphomannomutase: EMK97_12750.
Step 3: D-Mannose 1-phosphate <=> GDP-mannose. GTP + D-Mannose 1-phosphate <=> Diphosphate + GDP-mannose (R00885, EC 2.7.7.13). Catalysed by mannose-1-phosphate guanylyltransferase: EMK97_11810.

Further reactions
3-Hydroxypropionyl-CoA <=> Propenoyl-CoA. 3-Hydroxypropionyl-CoA <=> Propenoyl-CoA + H2O (R03045, EC 4.2.1.17). Catalysed by 3-hydroxyacyl-CoA dehydrogenase / enoyl-CoA hydratase / 3-hydroxybutyryl-CoA epimerase: fadJ; 3-hydroxyacyl-CoA dehydrogenase / enoyl-CoA hydratase / 3-hydroxybutyryl-CoA epimerase / enoyl-CoA isomerase: fadB.
Propenoyl-CoA <=> Propanoyl-CoA. Propanoyl-CoA + NADP+ <=> Propenoyl-CoA + NADPH + H+ (R00919, EC 1.3.1.-). Catalysed by acrylyl-CoA reductase (NADPH): EMK97_08885.
3-Oxo-OPC8-CoA <=> OPC6-CoA. OPC6-CoA + Acetyl-CoA <=> CoA + 3-Oxo-OPC8-CoA (R07891, EC 2.3.1.16). Catalysed by acetyl-CoA acyltransferase: fadI, fadA.
3-Oxo-OPC6-CoA <=> OPC4-CoA. OPC4-CoA + Acetyl-CoA <=> CoA + 3-Oxo-OPC6-CoA (R07895, EC 2.3.1.16). Catalysed by acetyl-CoA acyltransferase: fadI, fadA.
3-Oxo-OPC4-CoA <=> (+)-7-Isojasmonic acid CoA. (+)-7-Isojasmonic acid CoA + Acetyl-CoA <=> CoA + 3-Oxo-OPC4-CoA (R07899, EC 2.3.1.16). Catalysed by acetyl-CoA acyltransferase: fadI, fadA.
Pyruvate <=> Phosphoenolpyruvate. ATP + Pyruvate + H2O <=> AMP + Phosphoenolpyruvate + Orthophosphate (R00199, EC 2.7.9.2). Catalysed by pyruvate, water dikinase: EMK97_02845.
2-Oxoglutarate <=> L-Glutamate. L-Glutamate + NADP+ + H2O <=> 2-Oxoglutarate + Ammonia + NADPH + H+ (R00248, EC 1.4.1.13). Catalysed by glutamate synthase (NADPH) large chain: EMK97_15180; glutamate synthase (NADPH) small chain: EMK97_15175.
5'-Methylthioadenosine <=> 5-Methylthio-D-ribose. 5'-Methylthioadenosine + H2O <=> Adenine + 5-Methylthio-D-ribose (R01401, EC 3.2.2.9). Catalysed by adenosylhomocysteine nucleosidase: mtnN.
5'-Methylthioadenosine <=> S-Methyl-5-thio-D-ribose 1-phosphate. 5'-Methylthioadenosine + Orthophosphate <=> Adenine + S-Methyl-5-thio-D-ribose 1-phosphate (R01402, EC 2.4.2.28). Catalysed by purine-nucleoside/S-methyl-5'-thioadenosine phosphorylase / adenosine deaminase: pgeF.
trans-Anhydromevalonate 5-phosphate <=> Isopentenyl phosphate. trans-Anhydromevalonate 5-phosphate <=> Isopentenyl phosphate + CO2 (R12895, EC 4.1.1.126). Catalysed by flavin prenyltransferase: EMK97_09740.
5-Oxopentanoate <=> Glutarate. 5-Oxopentanoate + NAD+ + H2O <=> Glutarate + NADH + H+ (R02401, EC 1.2.1.20). Catalysed by succinate-semialdehyde dehydrogenase / glutarate-semialdehyde dehydrogenase: EMK97_08875.
Glutaryl-CoA <=> Crotonoyl-CoA. Glutaryl-CoA + Electron-transferring flavoprotein <=> Crotonoyl-CoA + Reduced electron-transferring flavoprotein + CO2 (R02488, EC 1.3.8.6). Catalysed by glutaryl-CoA dehydrogenase: EMK97_15565.
Hydrogenobyrinate a,c diamide <=> Cob(II)yrinate a,c diamide. Hydrogenobyrinate a,c diamide + Cobalt ion + ATP + H2O <=> Cob(II)yrinate a,c diamide + Orthophosphate + ADP + H+ (R05227, EC 6.6.1.2). Catalysed by cobaltochelatase CobN: cobN (EMK97_18170).
N6-(L-1,3-Dicarboxypropyl)-L-lysine <=> L-Lysine. N6-(L-1,3-Dicarboxypropyl)-L-lysine + NAD+ + H2O <=> L-Lysine + 2-Oxoglutarate + NADH + H+ (R00715, EC 1.5.1.7). Catalysed by saccharopine dehydrogenase (NAD+, L-lysine forming): EMK97_10165.
Uridine <=> alpha-D-Ribose 1-phosphate. Uridine + Orthophosphate <=> Uracil + alpha-D-Ribose 1-phosphate (R01876, EC 2.4.2.2). Catalysed by purine/pyrimidine-nucleoside phosphorylase: EMK97_10410.
1,4-Dihydroxy-2-naphthoate + all-trans-Polyprenyl diphosphate <=> Demethylmenaquinol. all-trans-Polyprenyl diphosphate + 1,4-Dihydroxy-2-naphthoate <=> Demethylmenaquinol + Diphosphate + CO2 (R10757, EC 2.5.1.74). Catalysed by 1,4-dihydroxy-2-naphthoate polyprenyltransferase: EMK97_11245.
Demethylmenaquinol <=> Menaquinol. Demethylmenaquinol + S-Adenosyl-L-methionine <=> Menaquinol + S-Adenosyl-L-homocysteine (R09736, EC 2.1.1.163). Catalysed by demethylmenaquinone methyltransferase / 2-methoxy-6-polyprenyl-1,4-benzoquinol methylase: ubiE.
5-Carboxy-2-pentenoyl-CoA <=> (3S)-3-Hydroxyadipyl-CoA. 5-Carboxy-2-pentenoyl-CoA + H2O <=> (3S)-3-Hydroxyadipyl-CoA (R06942, EC 4.2.1.17). Catalysed by 3-hydroxyacyl-CoA dehydrogenase / enoyl-CoA hydratase / 3-hydroxybutyryl-CoA epimerase: fadJ; 3-hydroxyacyl-CoA dehydrogenase / enoyl-CoA hydratase / 3-hydroxybutyryl-CoA epimerase / enoyl-CoA isomerase: fadB.
(3S)-3-Hydroxyadipyl-CoA <=> 3-Oxoadipyl-CoA. (3S)-3-Hydroxyadipyl-CoA + NAD+ <=> 3-Oxoadipyl-CoA + NADH + H+ (R06941, EC 1.1.1.35). Catalysed by 3-hydroxyacyl-CoA dehydrogenase / enoyl-CoA hydratase / 3-hydroxybutyryl-CoA epimerase: fadJ; 3-hydroxyacyl-CoA dehydrogenase / enoyl-CoA hydratase / 3-hydroxybutyryl-CoA epimerase / enoyl-CoA isomerase: fadB.
3-Oxoadipyl-CoA <=> Succinyl-CoA. Succinyl-CoA + Acetyl-CoA <=> CoA + 3-Oxoadipyl-CoA (R00829, EC 2.3.1.16). Catalysed by acetyl-CoA acyltransferase: fadI, fadA.
Coproporphyrin III <=> Fe-coproporphyrin III. Fe-coproporphyrin III + 2 H+ <=> Coproporphyrin III + Fe2+ (R11329, EC 4.99.1.9). Catalysed by protoporphyrin/coproporphyrin ferrochelatase: EMK97_07075.
L-Kynurenine <=> 3-Hydroxy-L-kynurenine. L-Kynurenine + Oxygen + NADPH + H+ <=> 3-Hydroxy-L-kynurenine + NADP+ + H2O (R01960, EC 1.14.13.9). Catalysed by kynurenine 3-monooxygenase: EMK97_18360.
Oxaloacetate <=> L-Aspartate. L-Aspartate + 2-Oxoglutarate <=> Oxaloacetate + L-Glutamate (R00355, EC 2.6.1.1). Catalysed by aspartate aminotransferase: EMK97_11920.
Pyruvate <=> L-Alanine. L-Alanine + 2-Oxoglutarate <=> Pyruvate + L-Glutamate (R00258, EC 2.6.1.2). Catalysed by alanine-synthesizing transaminase: EMK97_03575.
N-Acetyl-L-citrulline <=> L-Citrulline. N-Acetyl-L-citrulline + H2O <=> Acetate + L-Citrulline (R09107, EC 3.5.1.16). Catalysed by acetylornithine deacetylase: EMK97_09205.
Anthraniloyl-CoA <=> 2-Methylquinolin-4-ol. Anthraniloyl-CoA + 2 Malonyl-CoA <=> 2-Methylquinolin-4-ol + 3 CO2 + 3 CoA (R12049, EC 2.3.1.-). Catalysed by acyl carrier protein: EMK97_01655, EMK97_15340.
Indoleglycerol phosphate <=> Indole. Indoleglycerol phosphate <=> Indole + D-Glyceraldehyde 3-phosphate (R02340, EC 4.2.1.20). Catalysed by tryptophan synthase alpha chain: EMK97_18640; tryptophan synthase beta chain: trpB.
Acetate <=> Acetyl-CoA. ATP + Acetate + CoA <=> AMP + Diphosphate + Acetyl-CoA (R00235, EC 6.2.1.1). Catalysed by acetyl-CoA synthetase: acs (EMK97_16250).
Thiamin monophosphate <=> Thiamine. Thiamin monophosphate + H2O <=> Thiamine + Orthophosphate (R02135, EC 3.1.3.1, 3.1.3.100). Catalysed by alkaline phosphatase: EMK97_04335, EMK97_14885, EMK97_14890; ribosome biogenesis GTPase / thiamine phosphate phosphatase: rsgA (EMK97_04550), rsgA (EMK97_13470).
UDP-N-acetyl-alpha-D-glucosamine <=> UDP-2-acetamido-2,6-dideoxy-beta-L-arabino-hexos-4-ulose. UDP-N-acetyl-alpha-D-glucosamine <=> UDP-2-acetamido-2,6-dideoxy-beta-L-arabino-hexos-4-ulose + H2O (R09697, EC 4.2.1.115). Catalysed by UDP-N-acetylglucosamine 4,6-dehydratase: pseB (EMK97_05500).
L-Threonine <=> 2-Oxobutanoate. L-Threonine <=> 2-Oxobutanoate + Ammonia (R00996, EC 4.3.1.19). Catalysed by threonine dehydratase: ilvA (EMK97_10450).
(Gal)1 (GlcNAc)2 (S)1 <=> (Gal)1 (GlcNAc)1 (S)1. G13074 + H2O <=> G01391 + N-Acetyl-D-glucosamine (R07809, EC 3.2.1.52). Catalysed by hexosaminidase: EMK97_07145, EMK97_09475.
(Gal)1 (GlcNAc)2 (S)2 <=> (Gal)1 (GlcNAc)1 (S)1. G13073 + H2O <=> G01391 + N-Acetyl-D-glucosamine 6-sulfate (R07810, EC 3.2.1.52). Catalysed by hexosaminidase: EMK97_07145, EMK97_09475.
L-Tryptophan <=> 7-Chloro-L-tryptophan. L-Tryptophan + FADH2 + Cl- + Oxygen + H+ <=> 7-Chloro-L-tryptophan + FAD + 2 H2O (R09570, EC 1.14.19.9). Catalysed by tryptophan 7-halogenase: EMK97_04355, EMK97_07160.
Ammonia <=> L-Glutamine. ATP + L-Glutamate + Ammonia <=> ADP + Orthophosphate + L-Glutamine (R00253, EC 6.3.1.2). Catalysed by glutamine synthetase: EMK97_09765.
